One subsystem of 638_or_mb1_mdr_rdr_dp_mb2_lib_bz_fix (emmaatlls/git_repository_emma), a genome-scale metabolic model of an organism or community that the file does not name: 13 reactions and 17 genes.
The model file names no subsystems; reactions are grouped by the subsystem or pathway that their identifiers have in BiGG, VMH, KEGG or MetaCyc, so a group may be only a fragment of its pathway.

- 3-Sulfino-L-alanine + 2-Oxoglutarate ⇌ 3-Sulfinopyruvate + L-Glutamate in the cytosol. 3-sulfino-alanine transaminase (irreversible) (EC 2.6.1.1), no gene assigned.
- Adenosine 5'-phosphosulfate + ATP → ADP + H+ + 3'-Phosphoadenylyl sulfate in the cytosol. Adenylyl-sulfate kinase (EC 2.7.1.25), encoded by PIEJJB_00383.
- 3'-Phosphoadenylyl sulfate + Reduced thioredoxin → 2 H+ + Adenosine 3',5'-bisphosphate + Sulfite + Oxidized thioredoxin in the cytosol. Phosphoadenylyl-sulfate reductase (thioredoxin) (EC 1.8.4.8), encoded by PIEJJB_00381 or PIEJJB_02203 or PIEJJB_03590.
- H2O + Adenosine 3',5'-bisphosphate → AMP + Phosphate in the cytosol. 3',5'-bisphosphate nucleotidase (EC 3.1.3.7, 3.1.3.97), no gene assigned.
- Glutaredoxin (reduced) + 3'-Phosphoadenylyl sulfate → Glutaredoxin (oxidized) + 2 H+ + Adenosine 3',5'-bisphosphate + Sulfite in the cytosol. Phosphoadenylyl-sulfate reductase (glutaredoxin) (EC 1.8.4.8), encoded by PIEJJB_03208.
- Cys Gly + H2O → L-Cysteine + Glycine in the cytosol. Alanyl aminopeptidase (cys-gly) (EC 3.4.11.1, 3.4.11.2, 3.4.11.23, 3.4.13.-, 3.4.13.18), encoded by PIEJJB_00664 or PIEJJB_01042 or PIEJJB_03632 or (PIEJJB_00196 and PIEJJB_00664 and PIEJJB_00690 and PIEJJB_02343 and PIEJJB_03031).
- 2-Oxoglutarate + L-Cysteine → L-Glutamate + Mercaptopyruvate in the cytosol. Cysteine transaminase (EC 2.6.1.1, 2.6.1.3), encoded by PIEJJB_02988.
- 3-Sulfino-L-alanine + 2-Oxoglutarate → L-Glutamate + 3-Sulfinopyruvate in the cytosol. ASPA2, encoded by PIEJJB_02988.
- Acetyl-CoA + L-Serine ⇌ O-Acetyl-L-serine + CoA in the cytosol. Serine O-acetyltransferase (EC 2.3.1.30), encoded by PIEJJB_03648.
- O-Acetyl-L-serine + Reduced thioredoxin + Thiosulfate → Acetate + L-Cysteine + H+ + Sulfite + Oxidized thioredoxin in the cytosol. Cysteine synthase  Thiosulfate (EC 2.5.1.47, 2.5.1.49, 4.2.99.8), encoded by PIEJJB_03650.
- O-Acetyl-L-serine + Hydrogen sulfide → Acetate + L-Cysteine + H+ in the cytosol. Cysteine synthase (EC 2.5.1.47, 2.5.1.65), encoded by PIEJJB_03642 or PIEJJB_03649 or PIEJJB_03650.
- O-Acetyl-L-serine + Thiosulfate → Acetate + S-Sulfo-L-cysteine in the cytosol. O-acetyl-L-serine sulfhydrylase (EC 2.5.1.47), encoded by PIEJJB_03650.
- 2 Reduced glutathione + S-Sulfo-L-cysteine → L-Cysteine + Oxidized glutathione + H+ + Sulfite in the cytosol. S-sulfo-L-cysteine sulfite lyase, no gene assigned.

Genes: PIEJJB_00383, PIEJJB_03650, PIEJJB_00664, PIEJJB_01042, PIEJJB_03632, PIEJJB_00196, PIEJJB_00690, PIEJJB_02343, PIEJJB_03031, PIEJJB_02988, PIEJJB_03642, PIEJJB_03649, PIEJJB_00381, PIEJJB_02203, PIEJJB_03590, PIEJJB_03208, PIEJJB_03648

Subsystem: Cysteine Metabolism